Organism: Achromobacter xylosoxidans NBRC 15126 = ATCC 27061
Category: Metabolite Pathway / Metabolic
Propagated by homology from SMP0002125

Summary
The degradation of methylglyoxal starts with methylglyoxal being degraded by interacting with glutathione and a glyoxalase resulting in the release of a (R)-S-lactoylglutatione. This compound in turn reacts with a water molecule through a glyoxalase II resulting in the releas of glutathione, a hydrogen ion and an R-lactate. The R-lactate in turn reacts with an ubiquinone through a D-lactate dehydrogenase resulting in the release of an ubiquinol and a pyruvate which can then be incorporated the pyruvate metabolism

Pathway: Methylglyoxal Degradation I (SMP0296100)